Glyoxylate and dicarboxylate metabolism in Solitalea canadensis (strain ATCC 29591 / DSM 3403 / NBRC 15130 / NCIMB 12057 / USAM 9D)
Subsystem of Path2Models BMID000000142222, a genome-scale metabolic model of Solitalea canadensis (strain ATCC 29591 / DSM 3403 / NBRC 15130 / NCIMB 12057 / USAM 9D). It holds 18 reactions and 24 genes.
The model assigns no subsystems; reactions are grouped by the KEGG pathway of their KEGG reaction, so a group may be only a fragment of its pathway. Arrows are two-way because the pipeline did not curate directions.

1. isocitrate hydro-lyase (cis-aconitate-forming) (MNXR30609_i), EC 4.2.1.3
   H2O + cis-aconitate(3-) ⇌ isocitrate(3-)  (intracellular)
   Genes: Solca_2963

2. isocitrate glyoxylate-lyase (succinate-forming) (MNXR31733_i), EC 4.1.3.1
   isocitrate(3-) ⇌ succinate(2-) + glyoxylate  (intracellular)
   Genes: Solca_4440

3. acetyl-CoA:glyoxylate C-acetyltransferase (thioester-hydrolysing, carboxymethyl-forming) (MNXR3388_i), EC 2.3.3.9, 4.1.3.2
   H2O + acetyl-CoA(4-) + glyoxylate ⇌ H(+) + CoA + (S)-malate  (intracellular)
   Genes: Solca_4441

4. (S)-malate:NAD+ oxidoreductase (MNXR3464_i), EC 1.1.1.299, 1.1.1.37, 1.1.1.38
   H(+) + NADH(2-) + oxaloacetate ⇌ NAD(+) + (S)-malate  (intracellular)
   Genes: Solca_0487

5. glycine synthase (MNXR2758_i), EC 1.4.4.2, 1.8.1.4, 2.1.2.10
   glycine + (6S)-5,6,7,8-tetrahydrofolate + NAD(+) ⇌ NADH(2-) + CO(2) + NH4(+) + (6R)-5,10-methylenetetrahydrofolate  (intracellular)
   Genes: Solca_4351 or Solca_3221

6. 5,10-Methylenetetrahydrofolate:glycine hydroxymethyltransferase (MNXR2619_i), EC 2.1.2.1
   (6R)-5,10-methylenetetrahydrofolate + H2O + glycine ⇌ L-serine + (6S)-5,6,7,8-tetrahydrofolate  (intracellular)
   Genes: Solca_4333 or Solca_3221

7. L-Serine:glyoxylate aminotransferase (MNXR5465_i), EC 2.6.1.45
   L-serine + glyoxylate ⇌ glycine + 3-hydroxypyruvate  (intracellular)
   Genes: Solca_4333

8. L-Glutamate:ammonia ligase (ADP-forming) (MNXR32767_i), EC 6.3.1.2
   H(+) + L-glutamine zwitterion + ADP + phosphate ⇌ NH4(+) + ATP + L-glutamate  (intracellular)
   Genes: Solca_1318 or Solca_2023

9. 4-hydroxy-2-oxoglutarate glyoxylate-lyase (pyruvate-forming) (MNXR1487_i), EC 4.1.1.3, 4.1.2.14, 4.1.3.16
   pyruvate + glyoxylate ⇌ 4-hydroxy-2-oxoglutarate(2-)  (intracellular)
   Genes: Solca_2119

10. citrate hydro-lyase (cis-aconitate-forming) (MNXR443_i), EC 4.2.1.3, 4.2.1.4
   H2O + cis-aconitate(3-) ⇌ citrate  (intracellular)
   Genes: Solca_2963

11. acetyl-CoA:oxaloacetate C-acetyltransferase (thioester-hydrolysing) (MNXR1298_i), EC 2.3.3.1, 2.3.3.3, 4.1.3.7
   H2O + acetyl-CoA(4-) + oxaloacetate ⇌ H(+) + CoA + citrate  (intracellular)
   Genes: Solca_1921

12. Acetyl-CoA:acetyl-CoA C-acetyltransferase (MNXR341_i), EC 2.3.1.16, 2.3.1.9
   CoA + acetoacetyl-CoA(4-) ⇌ 2 acetyl-CoA(4-)  (intracellular)
   Genes: Solca_1451

13. (R)-Methylmalonyl-CoA CoA-carbonylmutase (MNXR3604_i), EC 5.4.99.2
   succinyl-CoA(5-) ⇌ (R)-methylmalonyl-CoA(5-)  (intracellular)
   Genes: Solca_3076 or Solca_3077 or Solca_3923 or Solca_4180 or Solca_4490

14. Methylmalonyl-CoA epimerase (MNXR3601_i), EC 5.1.99.1
   (R)-methylmalonyl-CoA(5-) ⇌ (S)-methylmalonyl-CoA(5-)  (intracellular)
   Genes: Solca_0781 or Solca_3069

15. (3R)-3-Hydroxybutanoyl-CoA hydro-lyase (MNXR154_i), EC 1.1.1.36, 4.2.1.55
   H2O + crotonoyl-CoA(4-) ⇌ (R)-3-hydroxybutanoyl-CoA(4-)  (intracellular)
   Genes: Solca_4179

16. (2S)-ethylmalonyl-CoA epimerase (MNXR61288_i), EC 5.1.99.1
   (2S)-ethylmalonyl-CoA ⇌ (S)-ethylmalonyl-CoA  (intracellular)
   Genes: Solca_0781 or Solca_3069

17. D-Ribulose 1,5-bisphosphate oxygenase (MNXR13127_i), EC 4.1.1.-, 4.1.1.39
   2 H(+) + 3-phospho-D-glycerate + 2-phosphonatoglycolate(3-) ⇌ D-ribulose 1,5-bisphosphate(4-) + dioxygen  (intracellular)
   Genes: Solca_0107 or Solca_3305

18. hydrogen-peroxide:hydrogen-peroxide oxidoreductase (MNXR1045_i), EC 1.11.1.21, 1.11.1.6
   2 H2O + dioxygen ⇌ 2 hydrogen peroxide  (intracellular)
   Genes: Solca_1523 or Solca_3643